Atrazine degradation in Campylobacter jejuni subsp jejuni LMG 23264
Subsystem of AGORA2 Campylobacter jejuni subsp jejuni LMG 23264, a genome-scale metabolic model of Campylobacter jejuni subsp jejuni LMG 23264, version 2.01. It holds 4 reactions and 3 genes.

1. biuret amidohydrolase
   Biuret + H2O ⇌ Allophanate + Ammonium  (cytosol)
   Genes: WP_002851936.1 or CJE110_RS08365

2. Biuret amidohydrolase
   Biuret + H2O + H+ ⇌ CO2 + Ammonium + Urea  (cytosol)
   Genes: CJE110_RS08365 or WP_002851936.1

3. 4-(Ethylamino)-2-hydroxy-6-(isopropylamino)-1,3,5-triazine ethylaminohydrolase
   H2O + H+ + Hydroxyatrazine ⇌ Ethylamine + N-Isopropylammelide  (cytosol)
   Genes: WP_002867705.1

4. 4-(Ethylamino)-2-hydroxy-6-(isopropylamino)-1,3,5-triazine ethylaminohydrolase
   2-Chloro-4-hydroxy-6-amino-1,3,5-triazine + H2O ⇌ Hydrochloric Acid + Ammelide  (cytosol)
   Genes: WP_002867705.1

Genes: WP_002851936.1, CJE110_RS08365, WP_002867705.1